Cardiolipin Biosynthesis CL(i-12:0/i-16:0/i-20:0/a-21:0) (SMP0052609, PW053517)

Organism: Homo sapiens
Category: Disease

Summary
Cardiolipin (CL) is an important component of the inner mitochondrial membrane where it constitutes about 20% of the total lipid composition. It is essential for the optimal function of numerous enzymes that are involved in mitochondrial energy metabolism. (Wikipedia) Cardiolipin biosynthesis occurs mainly in the mitochondria, but there also exists an alternative synthesis route for CDP-diacylglycerol that takes place in the endoplasmic reticulum. This second route may supplement this pathway. All membrane-localized enzymes are coloured dark green in the image. First, dihydroxyacetone phosphate (or glycerone phosphate) from glycolysis is used by the cytosolic enzyme glycerol-3-phosphate dehydrogenase [NAD(+)] to synthesize sn-glycerol 3-phosphate. Second, the mitochondrial outer membrane enzyme glycerol-3-phosphate acyltransferase esterifies an acyl-group to the sn-1 position of sn-glycerol 3-phosphate to form 1-acyl-sn-glycerol 3-phosphate (lysophosphatidic acid or LPA). Third, the enzyme 1-acyl-sn-glycerol-3-phosphate acyltransferase converts LPA into phosphatidic acid (PA or 1,2-diacyl-sn-glycerol 3-phosphate) by esterifying an acyl-group to the sn-2 position of the glycerol backbone. PA is then transferred to the inner mitochondrial membrane to continue cardiolipin synthesis. Fourth, magnesium-dependent phosphatidate cytidylyltransferase catalyzes the conversion of PA into CDP-diacylglycerol. Fifth, CDP-diacylglycerol--glycerol-3-phosphate 3-phosphatidyltransferase synthesizes phosphatidylglycerophosphate (PGP). Sixth, phosphatidylglycerophosphatase and protein-tyrosine phosphatase dephosphorylates PGP to form phosphatidylglycerol (PG). Last, cardiolipin synthase catalyzes the synthesis of cardiolipin by transferring a phosphatidyl group from a second CDP-diacylglycerol to PG. It requires a divalent metal cation cofactor. Newly synthesized cardiolipins undergo remodeling, a process carried out by the enzyme tafazzin. A mutated tafazzin gene disrupts this post-synthetic remodeling and causes Barth syndrome (BTHS), an X-linked human disease (PMID: 16973164). BTHS patients seem to lack acyl specificity and consequently, many potential cardiolipin species can exist (PMID: 16226238).

Proteins
Phosphatidate cytidylyltransferase 2 (CDS2, O95674); Cardiolipin synthase (CRLS1, Q9UJA2); CDP-diacylglycerol--glycerol-3-phosphate 3-phosphatidyltransferase, mitochondrial (PGS1, Q32NB8); Glycerol-3-phosphate acyltransferase 1, mitochondrial (GPAM, Q9HCL2); Glycerol-3-phosphate dehydrogenase [NAD(+)], cytoplasmic (GPD1, P21695); Phosphatidylglycerophosphatase and protein-tyrosine phosphatase 1 (PTPMT1, Q8WUK0); 1-acyl-sn-glycerol-3-phosphate acyltransferase epsilon (AGPAT5, Q9NUQ2)

Metabolites
CDP-DG(i-12:0/i-16:0); CDP-DG(i-20:0/a-21:0); CL(i-12:0/i-16:0/i-20:0/a-21:0); Coenzyme A; Cytidine monophosphate; Cytidine triphosphate; Dihydroxyacetone phosphate; Glycerol 3-phosphate; Hydrogen Ion; Isododecanoyl-CoA; Isohexadecanoyl-CoA; LPA(i-12:0/0:0); NAD; NADH; PA(i-12:0/i-16:0); PG(i-12:0/i-16:0); PGP(i-12:0/i-16:0); Phosphate; Pyrophosphate; Water

Reactions and transport
1. NADH + Dihydroxyacetone phosphate + Hydrogen Ion => NAD + Glycerol 3-phosphate; enzyme: Glycerol-3-phosphate dehydrogenase [NAD(+)], cytoplasmic (GPD1)
2. Isododecanoyl-CoA + Glycerol 3-phosphate => Coenzyme A + LPA(i-12:0/0:0); enzyme: Glycerol-3-phosphate acyltransferase 1, mitochondrial (GPAM)
3. LPA(i-12:0/0:0) + Isohexadecanoyl-CoA => Coenzyme A + PA(i-12:0/i-16:0); enzyme: 1-acyl-sn-glycerol-3-phosphate acyltransferase epsilon (AGPAT5)
4. Cytidine triphosphate + PA(i-12:0/i-16:0) => CDP-DG(i-12:0/i-16:0) + Pyrophosphate; enzyme: Phosphatidate cytidylyltransferase 2 (CDS2); EC 2.7.7.41
5. CDP-DG(i-12:0/i-16:0) + Glycerol 3-phosphate => Cytidine monophosphate + PGP(i-12:0/i-16:0); enzyme: CDP-diacylglycerol--glycerol-3-phosphate 3-phosphatidyltransferase, mitochondrial (PGS1); EC 2.7.8.5
6. Water + PGP(i-12:0/i-16:0) => PG(i-12:0/i-16:0) + Phosphate; enzyme: Phosphatidylglycerophosphatase and protein-tyrosine phosphatase 1 (PTPMT1)
7. CDP-DG(i-20:0/a-21:0) + PG(i-12:0/i-16:0) => Cytidine monophosphate + CL(i-12:0/i-16:0/i-20:0/a-21:0); enzyme: Cardiolipin synthase (CRLS1)

Linked pathways
Glycolysis via Dihydroxyacetone phosphate

References
PMID 16678169, PMID 21173190, PMID 22409430, PMID 18238778, PMID 16460752, PMID 24549054, PMID 7772607, PMID 14702039, PMID 17974005